Roseibacterium-elongatum (paromita98/RECONSTRUCTION-OF-GENOME-SCALE-METABOLIC-MODEL): L-arginine biosynthesis IV (archaebacteria)
Organism: Roseicyclus elongatus
5 reactions and 5 genes.

1. hydrogen-carbonate:L-glutamine amido-ligase (ADP-forming, carbamate-phosphorylating) (rxn00414_c0), EC 6.3.5.5, 2.7.2.9
   H2O + 2 ATP + L-Glutamine + H2CO3 => Phosphate + 2 H+ + 2 ADP + L-Glutamate + Carbamoylphosphate  (cytosol)
   Genes: NZ_CP004372_1_2000218_1999097 and NZ_CP004372_1_249061_252318

2. Carbamoyl-phosphate:L-ornithine carbamoyltransferase (rxn01019_c0), EC 2.1.3.3
   Carbamoylphosphate + Ornithine => Phosphate + H+ + Citrulline  (cytosol)
   Genes: NZ_CP004372_1_1842337_1841414

3. L-Citrulline:L-aspartate ligase (AMP-forming) (rxn01434_c0), EC 6.3.4.5
   ATP + Citrulline + L-Aspartate => PPi + 2 H+ + AMP + L-Argininosuccinate  (cytosol)
   Genes: NZ_CP004372_1_1138587_1137379

4. 2-(Nomega-L-arginino)succinate arginine-lyase (fumarate-forming) (rxn00802_c0), EC 4.3.2.1
   L-Argininosuccinate <=> Fumarate + L-Arginine  (cytosol)
   Genes: NZ_CP004372_1_1464061_1465437

5. rxn07456 (rxn07456_c0), EC 6.3.5.5, 2.7.2.9
   NH3 + 2 ATP + H2CO3 => Phosphate + 2 H+ + 2 ADP + Carbamoylphosphate  (cytosol)
   Genes: NZ_CP004372_1_2000218_1999097 and NZ_CP004372_1_249061_252318